A KEGG organism pathway
Organism: Thiothrix litoralis (Prokaryotes > Bacteria > other Gammaproteobacteria > Thiothrix)
Projected from a reference pathway through KEGG orthologs, so not all of it need apply to this organism.
Only part of this genome's gene assignments is listed here. (part 1 of 2)

Reaction sequence 1
Step 1: L-Glutamate => L-Glutamyl-tRNA(Glu). tRNA(Glu) + L-Glutamate + ATP <=> L-Glutamyl-tRNA(Glu) + Diphosphate + AMP (R05578, EC 6.1.1.17). Catalysed by glutamyl-tRNA synthetase: gltX (J9253_10150).
Step 2: L-Glutamyl-tRNA(Glu) => (S)-4-Amino-5-oxopentanoate. L-Glutamyl-tRNA(Glu) + NADPH + H+ <=> (S)-4-Amino-5-oxopentanoate + tRNA(Glu) + NADP+ (R04109, EC 1.2.1.70). Catalysed by glutamyl-tRNA reductase: J9253_02210.
Step 3: (S)-4-Amino-5-oxopentanoate => 5-Aminolevulinate. 5-Aminolevulinate <=> (S)-4-Amino-5-oxopentanoate (R02272, EC 5.4.3.8). Catalysed by glutamate-1-semialdehyde 2,1-aminomutase: hemL (J9253_18215).
Step 4: 5-Aminolevulinate => Porphobilinogen. 2 5-Aminolevulinate <=> Porphobilinogen + 2 H2O (R00036, EC 4.2.1.24). Catalysed by porphobilinogen synthase: hemB (J9253_03020).
Step 5: Porphobilinogen => Hydroxymethylbilane. 4 Porphobilinogen + H2O <=> Hydroxymethylbilane + 4 Ammonia (R00084, EC 2.5.1.61). Catalysed by hydroxymethylbilane synthase: hemC (J9253_14680).
Step 6: Hydroxymethylbilane => Uroporphyrinogen III. Hydroxymethylbilane <=> Uroporphyrinogen III + H2O (R03165, EC 4.2.1.75). Catalysed by uroporphyrinogen-III synthase: J9253_14675.
Step 7: Uroporphyrinogen III => Coproporphyrinogen III. Uroporphyrinogen III <=> Coproporphyrinogen III + 4 CO2 (R03197, EC 4.1.1.37). Catalysed by uroporphyrinogen decarboxylase: hemE (J9253_11490).
Step 8: Coproporphyrinogen III => Protoporphyrinogen IX. Coproporphyrinogen III + Oxygen <=> Protoporphyrinogen IX + 2 CO2 + 2 H2O (R03220, EC 1.3.3.3). Catalysed by coproporphyrinogen III oxidase: hemF (J9253_16615). Alternatively: Coproporphyrinogen III + 2 S-Adenosyl-L-methionine <=> Protoporphyrinogen IX + 2 CO2 + 2 L-Methionine + 2 5'-Deoxyadenosine (R06895, EC 1.3.98.3). Catalysed by oxygen-independent coproporphyrinogen III oxidase: hemN (J9253_08750).
Step 9: Protoporphyrinogen IX => Protoporphyrin. Protoporphyrinogen IX + 3 Acceptor <=> Protoporphyrin + 3 Reduced acceptor (R12605, EC 1.3.99.-). Catalysed by protoporphyrinogen IX oxidase: J9253_12610.
Step 10: Protoporphyrin => Heme. Protoporphyrin + Fe2+ <=> Heme + 2 H+ (R00310, EC 4.98.1.1). Catalysed by protoporphyrin/coproporphyrin ferrochelatase: J9253_00995.

Reaction sequence 2
Step 1: Malonyl-[acyl-carrier protein] => Malonyl-[acp] methyl ester. S-Adenosyl-L-methionine + Malonyl-[acyl-carrier protein] <=> S-Adenosyl-L-homocysteine + Malonyl-[acp] methyl ester (R09543, EC 2.1.1.197). Catalysed by malonyl-CoA O-methyltransferase: bioC (J9253_08445).
Step 2: Malonyl-[acp] methyl ester => 3-Ketoglutaryl-[acp] methyl ester. Malonyl-[acp] methyl ester + Malonyl-[acyl-carrier protein] <=> 3-Ketoglutaryl-[acp] methyl ester + CO2 + Acyl-carrier protein (R10115, EC 2.3.1.179). Catalysed by 3-oxoacyl-[acyl-carrier-protein] synthase II: fabF (J9253_05385).
Step 3: 3-Ketoglutaryl-[acp] methyl ester => 3-Hydroxyglutaryl-[acp] methyl ester. 3-Ketoglutaryl-[acp] methyl ester + NADPH + H+ <=> 3-Hydroxyglutaryl-[acp] methyl ester + NADP+ (R10116, EC 1.1.1.100). Catalysed by 3-oxoacyl-[acyl-carrier protein] reductase: J9253_00145, fabG (J9253_05395), J9253_13325.
Step 4: 3-Hydroxyglutaryl-[acp] methyl ester => Enoylglutaryl-[acp] methyl ester. 3-Hydroxyglutaryl-[acp] methyl ester <=> Enoylglutaryl-[acp] methyl ester + H2O (R10117, EC 4.2.1.59). Catalysed by 3-hydroxyacyl-[acyl-carrier-protein] dehydratase: fabZ (J9253_10460).
Step 5: Enoylglutaryl-[acp] methyl ester => Glutaryl-[acp] methyl ester. Enoylglutaryl-[acp] methyl ester + NADPH + H+ <=> Glutaryl-[acp] methyl ester + NADP+ (R10118, EC 1.3.1.10). Catalysed by enoyl-[acyl-carrier protein] reductase I: J9253_13150.
Step 6: Glutaryl-[acp] methyl ester => 3-Ketopimeloyl-[acp] methyl ester. Glutaryl-[acp] methyl ester + Malonyl-[acyl-carrier protein] <=> 3-Ketopimeloyl-[acp] methyl ester + CO2 + Acyl-carrier protein (R10119, EC 2.3.1.179). Catalysed by 3-oxoacyl-[acyl-carrier-protein] synthase II: fabF.
Step 7: 3-Ketopimeloyl-[acp] methyl ester => 3-Hydroxypimeloyl-[acp] methyl ester. 3-Ketopimeloyl-[acp] methyl ester + NADPH + H+ <=> 3-Hydroxypimeloyl-[acp] methyl ester + NADP+ (R10120, EC 1.1.1.100). Catalysed by 3-oxoacyl-[acyl-carrier protein] reductase: J9253_00145, fabG, J9253_13325.
Step 8: 3-Hydroxypimeloyl-[acp] methyl ester => Enoylpimeloyl-[acp] methyl ester. 3-Hydroxypimeloyl-[acp] methyl ester <=> Enoylpimeloyl-[acp] methyl ester + H2O (R10121, EC 4.2.1.59). Catalysed by 3-hydroxyacyl-[acyl-carrier-protein] dehydratase: fabZ.
Step 9: Enoylpimeloyl-[acp] methyl ester => Pimeloyl-[acyl-carrier protein] methyl ester. Enoylpimeloyl-[acp] methyl ester + NADPH + H+ <=> Pimeloyl-[acyl-carrier protein] methyl ester + NADP+ (R10122, EC 1.3.1.10). Catalysed by enoyl-[acyl-carrier protein] reductase I: J9253_13150.
Step 10: Pimeloyl-[acyl-carrier protein] methyl ester => Pimeloyl-[acyl-carrier protein]. Pimeloyl-[acyl-carrier protein] methyl ester + H2O <=> Pimeloyl-[acyl-carrier protein] + Methanol (R09725, EC 3.1.1.85). Catalysed by pimeloyl-[acyl-carrier protein] methyl ester esterase: bioH (J9253_08465).

Reaction sequence 3
Step 1: GTP => 2,5-Diamino-6-(5-phospho-D-ribosylamino)pyrimidin-4(3H)-one. GTP + 4 H2O <=> Formate + 2,5-Diamino-6-(5-phospho-D-ribosylamino)pyrimidin-4(3H)-one + 2 Orthophosphate (R00425, EC 3.5.4.25). Catalysed by 3,4-dihydroxy 2-butanone 4-phosphate synthase / GTP cyclohydrolase II: ribB (J9253_06570).
Step 2: 2,5-Diamino-6-(5-phospho-D-ribosylamino)pyrimidin-4(3H)-one => 5-Amino-6-(5'-phosphoribosylamino)uracil. 2,5-Diamino-6-(5-phospho-D-ribosylamino)pyrimidin-4(3H)-one + H2O <=> 5-Amino-6-(5'-phosphoribosylamino)uracil + Ammonia (R03459, EC 3.5.4.26). Catalysed by diaminohydroxyphosphoribosylaminopyrimidine deaminase / 5-amino-6-(5-phosphoribosylamino)uracil reductase: ribD (J9253_06580).
Step 3: 5-Amino-6-(5'-phosphoribosylamino)uracil => 5-Amino-6-(5'-phospho-D-ribitylamino)uracil. 5-Amino-6-(5'-phospho-D-ribitylamino)uracil + NADP+ <=> 5-Amino-6-(5'-phosphoribosylamino)uracil + NADPH + H+ (R03458, EC 1.1.1.193). Catalysed by diaminohydroxyphosphoribosylaminopyrimidine deaminase / 5-amino-6-(5-phosphoribosylamino)uracil reductase: ribD.
Step 4: 5-Amino-6-(5'-phospho-D-ribitylamino)uracil => 5-Amino-6-(1-D-ribitylamino)uracil. 5-Amino-6-(5'-phospho-D-ribitylamino)uracil + H2O <=> 5-Amino-6-(1-D-ribitylamino)uracil + Orthophosphate (R07280, EC 3.1.3.104). Catalysed by FMN hydrolase / 5-amino-6-(5-phospho-D-ribitylamino)uracil phosphatase: J9253_16840.
Step 5: New starting compound: D-Ribulose 5-phosphate => L-3,4-Dihydroxybutan-2-one 4-phosphate. D-Ribulose 5-phosphate <=> L-3,4-Dihydroxybutan-2-one 4-phosphate + Formate (R07281, EC 4.1.99.12). Catalysed by 3,4-dihydroxy 2-butanone 4-phosphate synthase / GTP cyclohydrolase II: ribB.
Step 6: 5-Amino-6-(1-D-ribitylamino)uracil + L-3,4-Dihydroxybutan-2-one 4-phosphate => 6,7-Dimethyl-8-(D-ribityl)lumazine. 5-Amino-6-(1-D-ribitylamino)uracil + L-3,4-Dihydroxybutan-2-one 4-phosphate <=> 6,7-Dimethyl-8-(D-ribityl)lumazine + 2 H2O + Orthophosphate (R04457, EC 2.5.1.78). Catalysed by 6,7-dimethyl-8-ribityllumazine synthase: ribE (J9253_06565).
Step 7: 6,7-Dimethyl-8-(D-ribityl)lumazine => Riboflavin. 2 6,7-Dimethyl-8-(D-ribityl)lumazine <=> Riboflavin + 5-Amino-6-(1-D-ribitylamino)uracil (R00066, EC 2.5.1.9). Catalysed by riboflavin synthase: J9253_06575.
Step 8: Riboflavin => FMN. ATP + Riboflavin <=> ADP + FMN (R00549, EC 2.7.1.26). Catalysed by riboflavin kinase / FMN adenylyltransferase: ribF (J9253_16255).
Step 9: FMN => FAD. ATP + FMN <=> Diphosphate + FAD (R00161, EC 2.7.7.2). Catalysed by riboflavin kinase / FMN adenylyltransferase: ribF.

Reaction sequence 4
Step 1: Chorismate <=> 4-Hydroxybenzoate. 4-Hydroxybenzoate + Pyruvate <=> Chorismate (R01302, EC 4.1.3.40). Catalysed by chorismate lyase / 3-hydroxybenzoate synthase: J9253_19325.
Step 2: 4-Hydroxybenzoate + all-trans-Polyprenyl diphosphate => 4-Hydroxy-3-polyprenylbenzoate. all-trans-Polyprenyl diphosphate + 4-Hydroxybenzoate <=> 4-Hydroxy-3-polyprenylbenzoate + Diphosphate (R05000, EC 2.5.1.39). Catalysed by 4-hydroxybenzoate polyprenyltransferase: ubiA (J9253_14630).
Step 3: 4-Hydroxy-3-polyprenylbenzoate => 2-Polyprenylphenol. 2-Polyprenylphenol + CO2 <=> 4-Hydroxy-3-polyprenylbenzoate (R04985, EC 4.1.1.98). Catalysed by 4-hydroxy-3-polyprenylbenzoate decarboxylase: ubiD (J9253_15075); flavin prenyltransferase: J9253_01860.
Step 4: 2-Polyprenylphenol => 2-Polyprenyl-6-hydroxyphenol. 2-Polyprenylphenol + NADPH + H+ + Oxygen <=> 2-Polyprenyl-6-hydroxyphenol + NADP+ + H2O (R08768, EC 1.14.13.240). Catalysed by 2-polyprenylphenol 6-hydroxylase: J9253_11820.
Step 5: 2-Polyprenyl-6-hydroxyphenol => 2-Polyprenyl-6-methoxyphenol. 2-Polyprenyl-6-hydroxyphenol + S-Adenosyl-L-methionine <=> 2-Polyprenyl-6-methoxyphenol + S-Adenosyl-L-homocysteine (R08769, EC 2.1.1.222). Catalysed by 2-polyprenyl-6-hydroxyphenyl methylase / 3-demethylubiquinone-9 3-methyltransferase: ubiG (J9253_04400).
Step 6: 2-Polyprenyl-6-methoxyphenol => 2-Methoxy-6-all-trans-polyprenyl-1,4-benzoquinol. 2-Polyprenyl-6-methoxyphenol + Oxygen <=> 2-Methoxy-6-all-trans-polyprenyl-1,4-benzoquinol + H2O (R12658, EC 1.14.13.-). Catalysed by 2-octaprenyl-6-methoxyphenol hydroxylase: ubiH (J9253_11645).
Step 7: 2-Methoxy-6-all-trans-polyprenyl-1,4-benzoquinol => 5-Methoxy-2-methyl-3-(all-trans-polyprenyl)benzene-1,4-diol. S-Adenosyl-L-methionine + 2-Methoxy-6-all-trans-polyprenyl-1,4-benzoquinol <=> S-Adenosyl-L-homocysteine + 5-Methoxy-2-methyl-3-(all-trans-polyprenyl)benzene-1,4-diol (R09737, EC 2.1.1.201). Catalysed by demethylmenaquinone methyltransferase / 2-methoxy-6-polyprenyl-1,4-benzoquinol methylase: ubiE (J9253_19115).
Step 8: 5-Methoxy-2-methyl-3-(all-trans-polyprenyl)benzene-1,4-diol => 3-Demethylubiquinol. 5-Methoxy-2-methyl-3-(all-trans-polyprenyl)benzene-1,4-diol + Reduced acceptor + Oxygen <=> 3-Demethylubiquinol + Acceptor + H2O (R12067, EC 1.14.99.60). Catalysed by 3-demethoxyubiquinol 3-hydroxylase: coq7 (J9253_13195).
Step 9: 3-Demethylubiquinol => Ubiquinol. S-Adenosyl-L-methionine + 3-Demethylubiquinol <=> S-Adenosyl-L-homocysteine + Ubiquinol (R12657, EC 2.1.1.64). Catalysed by 2-polyprenyl-6-hydroxyphenyl methylase / 3-demethylubiquinone-9 3-methyltransferase: ubiG.

Reaction sequence 5
Step 1: L-Glutamyl-tRNA(Glu) => (S)-4-Amino-5-oxopentanoate. Reaction R04109 (J9253_02210), as in step 2 of reaction sequence 1.
Step 2: (S)-4-Amino-5-oxopentanoate => 5-Aminolevulinate. Reaction R02272 (hemL), as in step 3 of reaction sequence 1.
Step 3: 5-Aminolevulinate => Porphobilinogen. Reaction R00036 (hemB), as in step 4 of reaction sequence 1.
Step 4: Porphobilinogen => Hydroxymethylbilane. Reaction R00084 (hemC), as in step 5 of reaction sequence 1.
Step 5: Hydroxymethylbilane => Uroporphyrinogen III. Reaction R03165 (J9253_14675), as in step 6 of reaction sequence 1.
Step 6: Uroporphyrinogen III => Precorrin 2. 2 S-Adenosyl-L-methionine + Uroporphyrinogen III <=> 2 S-Adenosyl-L-homocysteine + Precorrin 2 (R03194, EC 2.1.1.107). Catalysed by uroporphyrin-III C-methyltransferase / precorrin-2 dehydrogenase / sirohydrochlorin ferrochelatase: cobA (J9253_09735); uroporphyrin-III C-methyltransferase: J9253_14670.
Step 7: Precorrin 2 => Sirohydrochlorin. Precorrin 2 + NAD+ <=> Sirohydrochlorin + NADH + H+ (R03947, EC 1.3.1.76). Catalysed by uroporphyrin-III C-methyltransferase / precorrin-2 dehydrogenase / sirohydrochlorin ferrochelatase: cobA.
Step 8: Sirohydrochlorin => Siroheme. Siroheme + 2 H+ <=> Fe2+ + Sirohydrochlorin (R02864, EC 4.99.1.4). Catalysed by uroporphyrin-III C-methyltransferase / precorrin-2 dehydrogenase / sirohydrochlorin ferrochelatase: cobA.

Reaction sequence 6
Step 1: Chorismate <=> 4-Hydroxybenzoate. Reaction R01302 (J9253_19325), as in step 1 of reaction sequence 4.
Step 2: 4-Hydroxybenzoate + all-trans-Polyprenyl diphosphate => 4-Hydroxy-3-polyprenylbenzoate. Reaction R05000 (ubiA), as in step 2 of reaction sequence 4.
Step 3: 4-Hydroxy-3-polyprenylbenzoate => 2-Polyprenylphenol. Reaction R04985 (ubiD, J9253_01860), as in step 3 of reaction sequence 4.
Step 4: 2-Polyprenylphenol => 2-Polyprenyl-6-hydroxyphenol. 2-Polyprenylphenol + Prephenate + Acceptor <=> 2-Polyprenyl-6-hydroxyphenol + Phenylpyruvate + CO2 + Reduced acceptor (R13439, EC 1.97.1.15). Catalysed by 2-(all-trans-polyprenyl)phenol 6-hydroxylase (prephenate) UbiU: J9253_20500; 2-(all-trans-polyprenyl)phenol 6-hydroxylase (prephenate) UbiV: J9253_20495.
Step 5: 2-Polyprenyl-6-hydroxyphenol => 2-Polyprenyl-6-methoxyphenol. Reaction R08769 (ubiG), as in step 5 of reaction sequence 4.
Step 6: 2-Polyprenyl-6-methoxyphenol => 2-Methoxy-6-all-trans-polyprenyl-1,4-benzoquinol. 2-Polyprenyl-6-methoxyphenol + Prephenate + Acceptor <=> 2-Methoxy-6-all-trans-polyprenyl-1,4-benzoquinol + Phenylpyruvate + CO2 + Reduced acceptor (R13440, EC 1.97.1.15). Catalysed by 2-(all-trans-polyprenyl)phenol 6-hydroxylase (prephenate) UbiU: J9253_20500; 2-(all-trans-polyprenyl)phenol 6-hydroxylase (prephenate) UbiV: J9253_20495.
Step 7: 2-Methoxy-6-all-trans-polyprenyl-1,4-benzoquinol => 5-Methoxy-2-methyl-3-(all-trans-polyprenyl)benzene-1,4-diol. Reaction R09737 (ubiE), as in step 7 of reaction sequence 4.
Step 8: 5-Methoxy-2-methyl-3-(all-trans-polyprenyl)benzene-1,4-diol => 3-Demethylubiquinol. 5-Methoxy-2-methyl-3-(all-trans-polyprenyl)benzene-1,4-diol + Prephenate + Acceptor <=> 3-Demethylubiquinol + Phenylpyruvate + CO2 + Reduced acceptor (R13441, EC 1.97.1.15). Catalysed by 2-(all-trans-polyprenyl)phenol 6-hydroxylase (prephenate) UbiU: J9253_20500; 2-(all-trans-polyprenyl)phenol 6-hydroxylase (prephenate) UbiV: J9253_20495.
Step 9: 3-Demethylubiquinol => Ubiquinol. Reaction R12657 (ubiG), as in step 9 of reaction sequence 4.

Reaction sequence 7
Step 1: UMP <=> UDP. ATP + UMP <=> ADP + UDP (R00158, EC 2.7.4.22). Catalysed by uridylate kinase: J9253_10505.
Step 2: UDP <=> UTP. ATP + UDP <=> ADP + UTP (R00156, EC 2.7.4.6). Catalysed by nucleoside-diphosphate kinase: ndk (J9253_02965).
Step 3: UTP => CTP. ATP + UTP + Ammonia <=> ADP + Orthophosphate + CTP (R00571, EC 6.3.4.2). Catalysed by CTP synthase: J9253_02305. Alternatively: ATP + UTP + L-Glutamine + H2O <=> ADP + Orthophosphate + CTP + L-Glutamate (R00573, EC 6.3.4.2). Catalysed by CTP synthase: J9253_02305.
Step 4: CTP <=> CDP. ATP + CDP <=> ADP + CTP (R00570, EC 2.7.4.6). Catalysed by nucleoside-diphosphate kinase: ndk.

Reaction sequence 8
Step 1: L-Aspartate => Iminoaspartate. L-Aspartate + Oxygen <=> Iminoaspartate + Hydrogen peroxide (R00481, EC 1.4.3.16). Catalysed by L-aspartate oxidase: nadB (J9253_10085).
Step 2: Iminoaspartate => Quinolinate. Quinolinate + 2 H2O + Orthophosphate <=> Iminoaspartate + Glycerone phosphate (R04292, EC 2.5.1.72). Catalysed by quinolinate synthase: nadA (J9253_16405).
Step 3: Quinolinate => Nicotinate D-ribonucleotide. Nicotinate D-ribonucleotide + Diphosphate + CO2 <=> Quinolinate + 5-Phospho-alpha-D-ribose 1-diphosphate (R03348, EC 2.4.2.19). Catalysed by nicotinate-nucleotide pyrophosphorylase (carboxylating): J9253_19510.
Step 4: Nicotinate D-ribonucleotide => Deamino-NAD+. ATP + Nicotinate D-ribonucleotide <=> Diphosphate + Deamino-NAD+ (R03005, EC 2.7.7.18). Catalysed by nicotinate-nucleotide adenylyltransferase: nadD (J9253_09715).
Step 5: Deamino-NAD+ => NAD+. ATP + Deamino-NAD+ + L-Glutamine + H2O <=> AMP + Diphosphate + NAD+ + L-Glutamate (R00257, EC 6.3.5.1). Catalysed by NAD+ synthase (glutamine-hydrolysing): J9253_18880.

Reaction sequence 9
Step 1: Pantothenate => D-4'-Phosphopantothenate. ATP + Pantothenate <=> ADP + D-4'-Phosphopantothenate (R03018, EC 2.7.1.33). Catalysed by type III pantothenate kinase: J9253_01895.
Step 2: D-4'-Phosphopantothenate => (R)-4'-Phosphopantothenoyl-L-cysteine. CTP + D-4'-Phosphopantothenate + L-Cysteine <=> CMP + Diphosphate + (R)-4'-Phosphopantothenoyl-L-cysteine (R04231, EC 6.3.2.5). Catalysed by phosphopantothenoylcysteine decarboxylase / phosphopantothenate---cysteine ligase: coaBC (J9253_04855).
Step 3: (R)-4'-Phosphopantothenoyl-L-cysteine => Pantetheine 4'-phosphate. (R)-4'-Phosphopantothenoyl-L-cysteine <=> Pantetheine 4'-phosphate + CO2 (R03269, EC 4.1.1.36). Catalysed by phosphopantothenoylcysteine decarboxylase / phosphopantothenate---cysteine ligase: coaBC.
Step 4: Pantetheine 4'-phosphate => Dephospho-CoA. ATP + Pantetheine 4'-phosphate <=> Diphosphate + Dephospho-CoA (R03035, EC 2.7.7.3). Catalysed by pantetheine-phosphate adenylyltransferase: coaD (J9253_19545).
Step 5: Dephospho-CoA => CoA. ATP + Dephospho-CoA <=> ADP + CoA (R00130, EC 2.7.1.24). Catalysed by dephospho-CoA kinase: J9253_19955.

Reaction sequence 10
Step 1: GTP => (8S)-3',8-Cyclo-7,8-dihydroguanosine 5'-triphosphate. GTP + S-Adenosyl-L-methionine + Reduced acceptor <=> (8S)-3',8-Cyclo-7,8-dihydroguanosine 5'-triphosphate + 5'-Deoxyadenosine + L-Methionine + Acceptor (R09394, EC 4.1.99.22). Catalysed by GTP 3',8-cyclase: moaA (J9253_13605).
Step 2: (8S)-3',8-Cyclo-7,8-dihydroguanosine 5'-triphosphate => Precursor Z. (8S)-3',8-Cyclo-7,8-dihydroguanosine 5'-triphosphate + H2O <=> Precursor Z + Diphosphate (R11372, EC 4.6.1.17). Catalysed by cyclic pyranopterin monophosphate synthase: moaC (J9253_14860).
Step 3: Precursor Z => Molybdopterin. Precursor Z + 2 Thiocarboxy-[sulfur-carrier protein] <=> Molybdopterin + 2 Sulfur-carrier protein (R09395, EC 2.8.1.12). Catalysed by molybdopterin synthase catalytic subunit: J9253_14870.
Step 4: Molybdopterin => Adenylated molybdopterin. ATP + Molybdopterin <=> Diphosphate + Adenylated molybdopterin (R09726, EC 2.7.7.75). Catalysed by molybdopterin adenylyltransferase: mog (J9253_16785).
Step 5: Adenylated molybdopterin => Molybdoenzyme molybdenum cofactor. Adenylated molybdopterin + Molybdate <=> Molybdoenzyme molybdenum cofactor + AMP + H2O (R09735, EC 2.10.1.1). Catalysed by molybdopterin molybdotransferase: J9253_08625, J9253_13680.

Reaction sequence 11
Step 1: IMP => N6-(1,2-Dicarboxyethyl)-AMP. GTP + IMP + L-Aspartate <=> GDP + Orthophosphate + N6-(1,2-Dicarboxyethyl)-AMP (R01135, EC 6.3.4.4). Catalysed by adenylosuccinate synthase: J9253_05665.
Step 2: N6-(1,2-Dicarboxyethyl)-AMP => AMP. N6-(1,2-Dicarboxyethyl)-AMP <=> Fumarate + AMP (R01083, EC 4.3.2.2). Catalysed by adenylosuccinate lyase: purB (J9253_10090).
Step 3: AMP => ADP. ATP + AMP <=> 2 ADP (R00127, EC 2.7.4.3). Catalysed by adenylate kinase: adk (J9253_18130).
Step 4: ADP => ATP. ATP + NDP <=> ADP + Nucleoside triphosphate (R00331, EC 2.7.4.6). Catalysed by nucleoside-diphosphate kinase: ndk.

Reaction sequence 12
Step 1: Octanoyl-[acp] => [Lipoyl-carrier protein E2]-N6-octanoyl-L-lysine. Octanoyl-[acp] + Lipoyl-carrier protein E2 <=> [Lipoyl-carrier protein E2]-N6-octanoyl-L-lysine + Acyl-carrier protein (R12427, EC 2.3.1.181). Catalysed by lipoyl(octanoyl) transferase: lipB (J9253_13200).
Step 2: [Lipoyl-carrier protein E2]-N6-octanoyl-L-lysine => Enzyme N6-(dihydrolipoyl)lysine. [Lipoyl-carrier protein E2]-N6-octanoyl-L-lysine + [Fe-S] cluster scaffold protein carrying a [4Fe-4S]2+ cluster + 2 S-Adenosyl-L-methionine + 2 Reduced [2Fe-2S] ferredoxin + 8 H+ <=> Enzyme N6-(dihydrolipoyl)lysine + [Fe-S] cluster scaffold protein + 2 Hydrogen sulfide + 4 Fe2+ + 2 L-Methionine + 2 5'-Deoxyadenosine + 2 Oxidized [2Fe-2S] ferredoxin (R12423, EC 2.8.1.8). Catalysed by lipoyl synthase: lipA (J9253_15175).
Step 3: From the substrate of step 1: Octanoyl-[acp] => [Glycine cleavage system H]-N6-octanoyl-L-lysine. Octanoyl-[acp] + Glycine cleavage system H <=> [Glycine cleavage system H]-N6-octanoyl-L-lysine + Acyl-carrier protein (R12428, EC 2.3.1.181). Catalysed by lipoyl(octanoyl) transferase: lipB.
Step 4: [Glycine cleavage system H]-N6-octanoyl-L-lysine => Dihydrolipoylprotein. [Glycine cleavage system H]-N6-octanoyl-L-lysine + [Fe-S] cluster scaffold protein carrying a [4Fe-4S]2+ cluster + 2 S-Adenosyl-L-methionine + 2 Reduced [2Fe-2S] ferredoxin + 8 H+ <=> Dihydrolipoylprotein + [Fe-S] cluster scaffold protein + 2 Hydrogen sulfide + 4 Fe2+ + 2 L-Methionine + 2 5'-Deoxyadenosine + 2 Oxidized [2Fe-2S] ferredoxin (R12424, EC 2.8.1.8). Catalysed by lipoyl synthase: lipA.

Reaction sequence 13 (genes listed for only part of it)
Step 1: Pimeloyl-[acyl-carrier protein] => 8-Amino-7-oxononanoate. Reaction R10124.
Step 2: New starting compound: Pimeloyl-CoA => 8-Amino-7-oxononanoate. Reaction R03210.

The pathway described above: Biosynthesis of cofactors - Thiothrix litoralis
KEGG pathway tlo01240
Class: Pathway map
